Flavobacterium_sp_A33_bc77_testmultiplegenomes (TheMEMOLab/SalmonMicrobialGenomeAtlas_SMGA): Cell wall biosynthesis
Organism: an organism or community that the file does not name
39 reactions and 30 genes.

1. N-Acetyl-D-glucosamine(anhydrous)N-Acetylmuramyl-tripeptide amidase (AGM3PA)
   N-Acetyl-D-glucosamine(anhydrous)N-Acetylmuramyl-tripeptide + H2O => L-alanine-D-glutamate-meso-2,6-diaminoheptanedioate + N-Acetyl-D-glucosamine(anhydrous)N-Acetylmuramic acid  (cytosol)
   Genes: Flavobacterium_sp._A33_bc77__testmultiplegenomes.RAST.CDS.3948 or Flavobacterium_sp._A33_bc77__testmultiplegenomes.RAST.CDS.3653 or Flavobacterium_sp._A33_bc77__testmultiplegenomes.RAST.CDS.3652 or Flavobacterium_sp._A33_bc77__testmultiplegenomes.RAST.CDS.3949

2. L-alanyl-gamma-glutamate epimerase (ALAGLUE), EC 5.1.1.20
   L-alanine-D-glutamate <=> L-alanine-L-glutamate  (cytosol)
   Genes: Flavobacterium_sp._A33_bc77__testmultiplegenomes.RAST.CDS.3666

3. anhydrous-N-Acetylmuramyl-tripeptide amidase (AM3PA)
   1,6-anhydrous-N-Acetylmuramyl-tripeptide + H2O => L-alanine-D-glutamate-meso-2,6-diaminoheptanedioate + 1,6-anhydrous-N-Acetylmuramate  (cytosol)
   Genes: Flavobacterium_sp._A33_bc77__testmultiplegenomes.RAST.CDS.3652 or Flavobacterium_sp._A33_bc77__testmultiplegenomes.RAST.CDS.3949 or Flavobacterium_sp._A33_bc77__testmultiplegenomes.RAST.CDS.3948 or Flavobacterium_sp._A33_bc77__testmultiplegenomes.RAST.CDS.3653

4. 1,6-anhydrous-N-Acetylmuramate kinase (ANHMK)
   1,6-anhydrous-N-Acetylmuramate + ATP + H2O => N-acetylmuramate 6-phosphate + ADP + H+  (cytosol)
   Genes: Flavobacterium_sp._A33_bc77__testmultiplegenomes.RAST.CDS.3095

5. N-acetylmuramate 6-phosphate hydrolase (ACM6PH), EC 4.2.1.126
   N-acetylmuramate 6-phosphate + H2O => N-acetyl-D-glucosamine 6-phosphate(2-) + D-lactate  (cytosol)
   Genes: Flavobacterium_sp._A33_bc77__testmultiplegenomes.RAST.CDS.1608

6. anhydrous-N-Acetylmuramyl-tetrapeptide amidase (AM4PA)
   1,6-anhydrous-N-Acetylmuramyl-tetrapeptide + H2O => L-alanine-D-glutamate-meso-2,6-diaminoheptanedioate-D-alanine + 1,6-anhydrous-N-Acetylmuramate  (cytosol)
   Genes: Flavobacterium_sp._A33_bc77__testmultiplegenomes.RAST.CDS.3949 or Flavobacterium_sp._A33_bc77__testmultiplegenomes.RAST.CDS.3652 or Flavobacterium_sp._A33_bc77__testmultiplegenomes.RAST.CDS.3948 or Flavobacterium_sp._A33_bc77__testmultiplegenomes.RAST.CDS.3653

7. glucosamine-1-phosphate N-acetyltransferase (G1PACT), EC 2.3.1.157, 2.3.1.4
   Acetyl-CoA + D-Glucosamine 1-phosphate => N-Acetyl-D-glucosamine 1-phosphate + CoA + H+  (cytosol)

8. phosphoglucosamine mutase (PGAMT), EC 5.4.2.10
   D-Glucosamine 1-phosphate <=> D-Glucosamine 6-phosphate  (cytosol)
   Genes: Flavobacterium_sp._A33_bc77__testmultiplegenomes.RAST.CDS.760

9. Polyglycerol-phosphate alpha-glucosyltransferase (PGPGT)
   Prenol-45n teichoic acid + 45 UDPglucose <=> 45 H+ + Prenol-45n teichoic acid-glucose substituted + 45 UDP  (cytosol)
   Genes: Flavobacterium_sp._A33_bc77__testmultiplegenomes.RAST.CDS.2503

10. DTDP-4-Dehydrorhamnose 3, 5-Epimerase (TDPDRE), EC 5.1.3.13
   dTDP-4-dehydro-6-deoxy-alpha-D-glucose(2-) => dTDP-4-dehydro-6-deoxy-L-mannose(2-)  (cytosol)
   Genes: Flavobacterium_sp._A33_bc77__testmultiplegenomes.RAST.CDS.3210

11. dTDP-6-deoxy-L-mannose:NADP+ 4-oxidoreductase (TDPDRR2)
   GDP-L-rhamnose + NADP+ <=> GDP-4-oxo-L-rhamnose + H+ + NADPH  (cytosol)
   Genes: Flavobacterium_sp._A33_bc77__testmultiplegenomes.RAST.CDS.3212

12. Myristoyl-lipoteichoic acid synthesis n=24 linked glucose substituted (TECA2S140)
   Myristoyllipoteichoic acid (n=24), linked, unsubstituted + 24 UDPglucose <=> 24 H+ + Myristoyllipoteichoic acid (n=24), linked, glucose substituted + 24 UDP  (cytosol)
   Genes: Flavobacterium_sp._A33_bc77__testmultiplegenomes.RAST.CDS.2503

13. Palmitoyl-lipoteichoic acid synthesis n=24 linked glucose substituted (TECA2S160)
   Palmitoyllipoteichoic acid (n=24), linked, unsubstituted + 24 UDPglucose <=> 24 H+ + Palmitoyllipoteichoic acid (n=24), linked, glucose substituted + 24 UDP  (cytosol)
   Genes: Flavobacterium_sp._A33_bc77__testmultiplegenomes.RAST.CDS.2503

14. Stearoyl-lipoteichoic acsd synthesis n=24 linked glucose substituted (TECA2S180)
   Stearoyllipoteichoic acid (n=24), linked, unsubstituted + 24 UDPglucose <=> 24 H+ + Stearoyllipoteichoic acid (n=24), linked, glucose substituted + 24 UDP  (cytosol)
   Genes: Flavobacterium_sp._A33_bc77__testmultiplegenomes.RAST.CDS.2503

15. Isotetradecanoyl-lipoteichoic acid synthesis n=24 linked glucose substituted (TECA2SI14)
   Isotetradecanoyllipoteichoic acid (n=24), linked, unsubstituted + 24 UDPglucose <=> 24 H+ + Isotetradecanoyllipoteichoic acid (n=24), linked, glucose substituted + 24 UDP  (cytosol)
   Genes: Flavobacterium_sp._A33_bc77__testmultiplegenomes.RAST.CDS.2503

16. Isohexadecanoyl-lipoteichoic acid synthesis n=24 linked glucose substituted (TECA2SI16)
   Isohexadecanoyllipoteichoic acid (n=24), linked, unsubstituted + 24 UDPglucose <=> 24 H+ + Isohexadecanoyllipoteichoic acid (n=24), linked, glucose substituted + 24 UDP  (cytosol)
   Genes: Flavobacterium_sp._A33_bc77__testmultiplegenomes.RAST.CDS.2503

17. myristoyl-lipoteichoic acid synthesis (n=24), linked, N-acetylglucosamine substituted (TECA5S140)
   Myristoyllipoteichoic acid (n=24), linked, unsubstituted + 24 UDP-N-acetyl-alpha-D-glucosamine(2-) <=> 24 H+ + Myristoyllipoteichoic acid (n=24), linked, N-acetyl-D-glucosamine + 24 UDP  (cytosol)
   Genes: Flavobacterium_sp._A33_bc77__testmultiplegenomes.RAST.CDS.3217

18. palmitoyl-lipoteichoic acid synthesis (n=24), linked, N-acetylglucosamine substituted (TECA5S160)
   Palmitoyllipoteichoic acid (n=24), linked, unsubstituted + 24 UDP-N-acetyl-alpha-D-glucosamine(2-) <=> 24 H+ + Palmitoyllipoteichoic acid (n=24), linked, N-acetyl-D-glucosamine + 24 UDP  (cytosol)
   Genes: Flavobacterium_sp._A33_bc77__testmultiplegenomes.RAST.CDS.3217

19. stearoyl-lipoteichoic acid synthesis (n=24), linked, N-acetylglucosamine substituted (TECA5S180)
   Stearoyllipoteichoic acid (n=24), linked, unsubstituted + 24 UDP-N-acetyl-alpha-D-glucosamine(2-) <=> 24 H+ + Stearoyllipoteichoic acid (n=24), linked, N-acetyl-D-glucosamine + 24 UDP  (cytosol)
   Genes: Flavobacterium_sp._A33_bc77__testmultiplegenomes.RAST.CDS.3217

20. anteisopentadecanoyl-lipoteichoic acid synthesis (n=24), linked, N-acetylglucosamine substituted (TECA5SAI15)
   Anteisopentadecanoyllipoteichoic acid (n=24), linked, unsubstituted + 24 UDP-N-acetyl-alpha-D-glucosamine(2-) <=> Anteisopentadecanoyllipoteichoic acid (n=24), linked, N-acetyl-D-glucosamine + 24 H+ + 24 UDP  (cytosol)
   Genes: Flavobacterium_sp._A33_bc77__testmultiplegenomes.RAST.CDS.3217

21. isotetradecanoyl-lipoteichoic acid synthesis (n=24), linked, N-acetylglucosamine substituted (TECA5SI14)
   Isotetradecanoyllipoteichoic acid (n=24), linked, unsubstituted + 24 UDP-N-acetyl-alpha-D-glucosamine(2-) <=> 24 H+ + Isotetradecanoyllipoteichoic acid (n=24), linked, N-acetyl-D-glucosamine + 24 UDP  (cytosol)
   Genes: Flavobacterium_sp._A33_bc77__testmultiplegenomes.RAST.CDS.3217

22. isopentadecanoyl-lipoteichoic acid synthesis (n=24), linked, N-acetylglucosamine substituted (TECA5SI15)
   Isopentadecanoyllipoteichoic acid (n=24), linked, unsubstituted + 24 UDP-N-acetyl-alpha-D-glucosamine(2-) <=> 24 H+ + Isopentadecanoyllipoteichoic acid (n=24), linked, N-acetyl-D-glucosamine + 24 UDP  (cytosol)
   Genes: Flavobacterium_sp._A33_bc77__testmultiplegenomes.RAST.CDS.3217

23. isohexadecanoyl-lipoteichoic acid synthesis (n=24), linked, N-acetylglucosamine substituted (TECA5SI16)
   Isohexadecanoyllipoteichoic acid (n=24), linked, unsubstituted + 24 UDP-N-acetyl-alpha-D-glucosamine(2-) <=> 24 H+ + Isohexadecanoyllipoteichoic acid (n=24), linked, N-acetyl-D-glucosamine + 24 UDP  (cytosol)
   Genes: Flavobacterium_sp._A33_bc77__testmultiplegenomes.RAST.CDS.3217

24. teichuronic acid n=45 unlinked GalNAc-GlcA repeated (TEICH45)
   45 UDP-N-acetyl-D-galactosamine(2-) + 45 UDP-D-glucuronate <=> 45 H+ + teichuronic acid (GlcA + GalNac, 45 repeating unit) + 45 UDP + 45 UMP  (cytosol)
   Genes: Flavobacterium_sp._A33_bc77__testmultiplegenomes.RAST.CDS.2500 or Flavobacterium_sp._A33_bc77__testmultiplegenomes.RAST.CDS.1678

25. UDP-N-acetylmuramoyl-L-alanyl-D-glutamyl-L-lysine:alanyl-D-alanine (UAAGLAA)
   D-Alanyl-D-alanine + ATP + UDP-N-acetylmuramoyl-L-alanyl-gamma-D-glutamyl-L-lysine <=> ADP + H+ + phosphate + UDP-N-acetylmuramoyl-L-alanyl-gamma-D-glutamyl-L-lysyl-D-alanyl-D-alanine  (cytosol)
   Genes: Flavobacterium_sp._A33_bc77__testmultiplegenomes.RAST.CDS.2806 or Flavobacterium_sp._A33_bc77__testmultiplegenomes.RAST.CDS.3083 or Flavobacterium_sp._A33_bc77__testmultiplegenomes.RAST.CDS.3082 or Flavobacterium_sp._A33_bc77__testmultiplegenomes.RAST.CDS.2807

26. phospho-N-acetylmuramoyl-pentapeptide-transferase (gamma-glutamate) (PAPPT2), EC 2.7.8.13
   UDP-N-acetylmuramoyl-L-alanyl-gamma-D-glutamyl-L-lysyl-D-alanyl-D-alanine + Undecaprenyl phosphate => Undecaprenyl-diphospho-N-acetylmuramoyl-L-alanyl-gamma-D-glutamyl-L-lysyl-D-alanyl-D-alanine + UMP  (cytosol)
   Genes: Flavobacterium_sp._A33_bc77__testmultiplegenomes.RAST.CDS.1933

27. UDP-N-acetylglucosamine-N-acetylmuramyl-(pentapeptide)pyrophosphoryl-undecaprenol N-acetylglucosamine transferase (UAGPT2), EC 2.4.1.227
   Undecaprenyl-diphospho-N-acetylmuramoyl-L-alanyl-gamma-D-glutamyl-L-lysyl-D-alanyl-D-alanine + UDP-N-acetyl-alpha-D-glucosamine(2-) => H+ + Undecaprenyl-diphospho-N-acetylmuramoyl-(N-acetylglucosamine)-L-alanyl-gamma-D-glutamyl-L-lysyl-D-alanyl-D-alanine + UDP  (cytosol)
   Genes: Flavobacterium_sp._A33_bc77__testmultiplegenomes.RAST.CDS.1930 or Flavobacterium_sp._A33_bc77__testmultiplegenomes.RAST.CDS.2212

28. UDP-N-acetylenolpyruvoylglucosamine reductase (UAPGR), EC 1.3.1.98
   H+ + NADPH + UDP-N-acetyl-3-O-(1-carboxyvinyl)-D-glucosamine => NADP+ + UDP-N-acetylmuramate  (cytosol)
   Genes: Flavobacterium_sp._A33_bc77__testmultiplegenomes.RAST.CDS.3399

29. UDP-N-acetylmuramoyl-L-alanine synthetase (UAMAS), EC 6.3.2.8
   L-alanine + ATP + UDP-N-acetylmuramate => ADP + H+ + phosphate + UDP-N-acetylmuramoyl-L-alanine  (cytosol)
   Genes: Flavobacterium_sp._A33_bc77__testmultiplegenomes.RAST.CDS.1929

30. UDP-N-acetylmuramoyl-L-alanyl-D-glutamate synthetase (UAMAGS), EC 6.3.2.9
   ATP + D-Glutamate + UDP-N-acetylmuramoyl-L-alanine => ADP + H+ + phosphate + UDP-N-acetylmuramoyl-L-alanyl-D-glutamate  (cytosol)
   Genes: Flavobacterium_sp._A33_bc77__testmultiplegenomes.RAST.CDS.1932

31. UDP-N-acetylmuramoyl-L-alanyl-D-glutamyl-meso-2,6-diaminopimelate synthetase (UAAGDS), EC 6.3.2.13
   meso-2,6-Diaminoheptanedioate + ATP + UDP-N-acetylmuramoyl-L-alanyl-D-glutamate => ADP + H+ + phosphate + UDP-N-acetylmuramoyl-L-alanyl-D-gamma-glutamyl-meso-2,6-diaminopimelate  (cytosol)
   Genes: Flavobacterium_sp._A33_bc77__testmultiplegenomes.RAST.CDS.1934

32. UDP-N-acetylmuramoyl-L-alanyl-D-glutamyl-meso-2,6-diaminopimeloyl-D-alanyl-D-alanine synthetase (UGMDDS), EC 6.3.2.10
   D-Alanyl-D-alanine + ATP + UDP-N-acetylmuramoyl-L-alanyl-D-gamma-glutamyl-meso-2,6-diaminopimelate => ADP + H+ + phosphate + UDP-N-acetylmuramoyl-L-alanyl-D-glutamyl-meso-2,6-diaminopimeloyl-D-alanyl-D-alanine  (cytosol)
   Genes: Flavobacterium_sp._A33_bc77__testmultiplegenomes.RAST.CDS.2807 or Flavobacterium_sp._A33_bc77__testmultiplegenomes.RAST.CDS.3083 or Flavobacterium_sp._A33_bc77__testmultiplegenomes.RAST.CDS.2806 or Flavobacterium_sp._A33_bc77__testmultiplegenomes.RAST.CDS.3082

33. phospho-N-acetylmuramoyl-pentapeptide-transferase (meso-2,6-diaminopimelate) (PAPPT3), EC 2.7.8.13
   Undecaprenyl phosphate + UDP-N-acetylmuramoyl-L-alanyl-D-glutamyl-meso-2,6-diaminopimeloyl-D-alanyl-D-alanine => Undecaprenyl-diphospho-N-acetylmuramoyl-L-alanyl-D-glutamyl-meso-2,6-diaminopimeloyl-D-alanyl-D-alanine + UMP  (cytosol)
   Genes: Flavobacterium_sp._A33_bc77__testmultiplegenomes.RAST.CDS.1933

34. UDP-N-acetylglucosamine-N-acetylmuramyl-(pentapeptide)pyrophosphoryl-undecaprenol N-acetylglucosamine transferase (UAGPT3), EC 2.4.1.227
   UDP-N-acetyl-alpha-D-glucosamine(2-) + Undecaprenyl-diphospho-N-acetylmuramoyl-L-alanyl-D-glutamyl-meso-2,6-diaminopimeloyl-D-alanyl-D-alanine => H+ + Undecaprenyl-diphospho-N-acetylmuramoyl-(N-acetylglucosamine)-L-ala-D-glu-meso-2,6-diaminopimeloyl-D-ala-D-ala + UDP  (cytosol)
   Genes: Flavobacterium_sp._A33_bc77__testmultiplegenomes.RAST.CDS.1930 or Flavobacterium_sp._A33_bc77__testmultiplegenomes.RAST.CDS.2212

35. Peptidoglycan subunit synthesis (PEPGLY)
   Peptidoglycan polymer (n-1 subunits) + H+ + Undecaprenyl-diphospho-N-acetylmuramoyl-(N-acetylglucosamine)-L-ala-D-glu-meso-2,6-diaminopimeloyl-D-ala-D-ala => Peptidoglycan polymer (n subunits) + CO2 + Undecaprenyl diphosphate  (cytosol)
   Genes: Flavobacterium_sp._A33_bc77__testmultiplegenomes.RAST.CDS.2174

36. undecaprenyl-diphosphatase (UDCPDP)
   H2O + Undecaprenyl diphosphate => H+ + phosphate + Undecaprenyl phosphate  (cytosol)
   Genes: Flavobacterium_sp._A33_bc77__testmultiplegenomes.RAST.CDS.2245

37. UDP-N-acetylglucosamine:undecaprenylphosphate N-acetylglucosamine -1-phosphate transferase (ACGAMT)
   UDP-N-acetyl-alpha-D-glucosamine(2-) + Undecaprenyl phosphate => UMP + Undecaprenyl diphospho N-acetyl-glucosamine  (cytosol)
   Genes: Flavobacterium_sp._A33_bc77__testmultiplegenomes.RAST.CDS.3217

38. UDP-N-acetylmuramoyl-L-alanyl-D-gamma-glutamyl-meso-2,6-diaminopimelate-D-alanine L,D-carboxypeptidase (UM4PCP)
   H2O + UDP-N-acetylmuramoyl-L-alanyl-D-gamma-glutamyl-meso-2,6-diaminopimelate-D-alanine => D-alanine + UDP-N-acetylmuramoyl-L-alanyl-D-gamma-glutamyl-meso-2,6-diaminopimelate  (cytosol)
   Genes: Flavobacterium_sp._A33_bc77__testmultiplegenomes.RAST.CDS.2420

39. URFGTT, EC 2.1.1.163, 2.1.1.201
   2-Octaprenyl-6-methoxy-1,4-benzoquinone + S-Adenosyl-L-methionine => 2-Octaprenyl-3-methyl-6-methoxy-1,4-benzoquinone + S-Adenosyl-L-homocysteine + H+  (cytosol)
   Genes: Flavobacterium_sp._A33_bc77__testmultiplegenomes.RAST.CDS.2989 or Flavobacterium_sp._A33_bc77__testmultiplegenomes.RAST.CDS.2988

Genes: Flavobacterium_sp._A33_bc77__testmultiplegenomes.RAST.CDS.3217, Flavobacterium_sp._A33_bc77__testmultiplegenomes.RAST.CDS.1608, Flavobacterium_sp._A33_bc77__testmultiplegenomes.RAST.CDS.3948, Flavobacterium_sp._A33_bc77__testmultiplegenomes.RAST.CDS.3653, Flavobacterium_sp._A33_bc77__testmultiplegenomes.RAST.CDS.3652, Flavobacterium_sp._A33_bc77__testmultiplegenomes.RAST.CDS.3949, Flavobacterium_sp._A33_bc77__testmultiplegenomes.RAST.CDS.3666, Flavobacterium_sp._A33_bc77__testmultiplegenomes.RAST.CDS.3095, Flavobacterium_sp._A33_bc77__testmultiplegenomes.RAST.CDS.1933, Flavobacterium_sp._A33_bc77__testmultiplegenomes.RAST.CDS.2174, Flavobacterium_sp._A33_bc77__testmultiplegenomes.RAST.CDS.760, Flavobacterium_sp._A33_bc77__testmultiplegenomes.RAST.CDS.2503, Flavobacterium_sp._A33_bc77__testmultiplegenomes.RAST.CDS.3210, Flavobacterium_sp._A33_bc77__testmultiplegenomes.RAST.CDS.3212, Flavobacterium_sp._A33_bc77__testmultiplegenomes.RAST.CDS.2500, Flavobacterium_sp._A33_bc77__testmultiplegenomes.RAST.CDS.1678, Flavobacterium_sp._A33_bc77__testmultiplegenomes.RAST.CDS.1934, Flavobacterium_sp._A33_bc77__testmultiplegenomes.RAST.CDS.2806, Flavobacterium_sp._A33_bc77__testmultiplegenomes.RAST.CDS.3083, Flavobacterium_sp._A33_bc77__testmultiplegenomes.RAST.CDS.3082, Flavobacterium_sp._A33_bc77__testmultiplegenomes.RAST.CDS.2807, Flavobacterium_sp._A33_bc77__testmultiplegenomes.RAST.CDS.1930, Flavobacterium_sp._A33_bc77__testmultiplegenomes.RAST.CDS.2212, Flavobacterium_sp._A33_bc77__testmultiplegenomes.RAST.CDS.1932, Flavobacterium_sp._A33_bc77__testmultiplegenomes.RAST.CDS.1929, Flavobacterium_sp._A33_bc77__testmultiplegenomes.RAST.CDS.3399, Flavobacterium_sp._A33_bc77__testmultiplegenomes.RAST.CDS.2245, Flavobacterium_sp._A33_bc77__testmultiplegenomes.RAST.CDS.2420, Flavobacterium_sp._A33_bc77__testmultiplegenomes.RAST.CDS.2989, Flavobacterium_sp._A33_bc77__testmultiplegenomes.RAST.CDS.2988